Aromatic Compound degradation in Intestinimonas butyriciproducens AF211
Subsystem of EMBL GEMs Intestinimonas butyriciproducens AF211, a genome-scale metabolic model of Intestinimonas butyriciproducens AF211. It holds 3 reactions and 1 gene.
The model file names no subsystems; reactions are grouped by the subsystem or pathway that their identifiers have in BiGG, VMH, KEGG or MetaCyc, so a group may be only a fragment of its pathway.

reaction | equation | compartment | EC | gene rule | PMID
Benzoylsuccinyl-CoA thiolase | Coenzyme A + 4 H+ + O-Succinylbenzoyl-CoA <=> Succinyl-CoA + Benzoyl-CoA | cytosol | - | - | -
Succinyl:benzoate CoA transferase | 4 H+ + Succinyl-CoA + Benzoate <=> Succinate + Benzoyl-CoA | cytosol | - | WP_033118490.1 | -
Succinyl:4-hydroxybenzoate CoA transferase | 4-Hydroxybenzoate + Succinyl-CoA <=> Succinate + 4 hydroxybenoyl CoA | cytosol | - | WP_033118490.1 | -